Pathway: Styrene degradation - Aeromonas sp. 1805
KEGG pathway aerz00643
Organism: Aeromonas sp. 1805 (Prokaryotes > Bacteria > other Gammaproteobacteria > Aeromonas)
The steps and any description are KEGG's general ones. This genome's genes are matched to them by orthology.
Class: Metabolism > Xenobiotics biodegradation and metabolism

[Reactions]
- Homogentisate => 4-Maleylacetoacetate. Homogentisate + Oxygen <=> 4-Maleylacetoacetate (R02519, EC 1.13.11.5). Catalysed by homogentisate 1,2-dioxygenase: E5E96_21245.
- 4-Maleylacetoacetate <=> 4-Fumarylacetoacetate (R03181, EC 5.2.1.2). Catalysed by maleylacetoacetate isomerase: maiA (E5E96_21235).
- 4-Fumarylacetoacetate => Fumarate + Acetoacetate. Acetoacetate + Fumarate <=> 4-Fumarylacetoacetate + H2O (R01364, EC 3.7.1.2). Catalysed by fumarylacetoacetate (FAA) hydrolase: E5E96_21240.
- Acrylamide => Acrylic acid. Acrylic acid + Ammonia <=> Acrylamide + H2O (R05551, EC 3.5.1.4). Catalysed by amidase: E5E96_11000.
- 2-Phenylacetamide => Phenylacetic acid. 2-Phenylacetamide + H2O <=> Phenylacetic acid + Ammonia (R02540, EC 3.5.1.4). Catalysed by amidase: E5E96_11000.
